Pathway: Fatty acid metabolism - Rhodoferax sp. GW822-FHT02A01
KEGG pathway rhog01212
Organism: Rhodoferax sp. GW822-FHT02A01 (Prokaryotes > Bacteria > Betaproteobacteria > Rhodoferax)
The steps and any description are KEGG's general ones. This genome's genes are matched to them by orthology.
Only part of this genome's gene assignments is listed here.
Class: Pathway map

[Reactions]
- Acetyl-[acyl-carrier protein] + Malonyl-[acyl-carrier protein] => Acetoacetyl-[acp]. Acetyl-[acyl-carrier protein] + Malonyl-[acyl-carrier protein] <=> Acetoacetyl-[acp] + CO2 + Acyl-carrier protein (R04355, EC 2.3.1.179). Catalysed by 3-oxoacyl-[acyl-carrier-protein] synthase II: fabF (AAGF34_16870).
- But-2-enoyl-[acyl-carrier protein] => Butyryl-[acp]. Butyryl-[acp] + NAD+ <=> But-2-enoyl-[acyl-carrier protein] + NADH + H+ (R04429, EC 1.3.1.9). Catalysed by enoyl-[acyl-carrier protein] reductase I: fabI (AAGF34_20815).
- But-2-enoyl-[acyl-carrier protein] => Butyryl-[acp]. Butyryl-[acp] + NADP+ <=> But-2-enoyl-[acyl-carrier protein] + NADPH + H+ (R04430, EC 1.3.1.10). Catalysed by enoyl-[acyl-carrier protein] reductase I: fabI.
- Butyryl-[acp] + Malonyl-[acyl-carrier protein] => 3-Oxohexanoyl-[acp]. Butyryl-[acp] + Malonyl-[acyl-carrier protein] <=> 3-Oxohexanoyl-[acp] + CO2 + Acyl-carrier protein (R04952, EC 2.3.1.179). Catalysed by 3-oxoacyl-[acyl-carrier-protein] synthase II: fabF.
- trans-Hex-2-enoyl-[acp] => Hexanoyl-[acp]. Hexanoyl-[acp] + NAD+ <=> trans-Hex-2-enoyl-[acp] + NADH + H+ (R04955, EC 1.3.1.9). Catalysed by enoyl-[acyl-carrier protein] reductase I: fabI.
- trans-Hex-2-enoyl-[acp] => Hexanoyl-[acp]. Hexanoyl-[acp] + NADP+ <=> trans-Hex-2-enoyl-[acp] + NADPH + H+ (R04956, EC 1.3.1.10). Catalysed by enoyl-[acyl-carrier protein] reductase I: fabI.
- Hexanoyl-[acp] + Malonyl-[acyl-carrier protein] => 3-Oxooctanoyl-[acp]. Hexanoyl-[acp] + Malonyl-[acyl-carrier protein] <=> 3-Oxooctanoyl-[acp] + CO2 + Acyl-carrier protein (R04957, EC 2.3.1.179). Catalysed by 3-oxoacyl-[acyl-carrier-protein] synthase II: fabF.
- trans-Oct-2-enoyl-[acp] => Octanoyl-[acp]. Octanoyl-[acp] + NAD+ <=> trans-Oct-2-enoyl-[acp] + NADH + H+ (R04958, EC 1.3.1.9). Catalysed by enoyl-[acyl-carrier protein] reductase I: fabI.
- trans-Oct-2-enoyl-[acp] => Octanoyl-[acp]. Octanoyl-[acp] + NADP+ <=> trans-Oct-2-enoyl-[acp] + NADPH + H+ (R04959, EC 1.3.1.10). Catalysed by enoyl-[acyl-carrier protein] reductase I: fabI.
- Octanoyl-[acp] + Malonyl-[acyl-carrier protein] => 3-Oxodecanoyl-[acp]. Octanoyl-[acp] + Malonyl-[acyl-carrier protein] <=> 3-Oxodecanoyl-[acp] + CO2 + Acyl-carrier protein (R04960, EC 2.3.1.179). Catalysed by 3-oxoacyl-[acyl-carrier-protein] synthase II: fabF.
- trans-Dec-2-enoyl-[acp] => Decanoyl-[acp]. Decanoyl-[acp] + NAD+ <=> trans-Dec-2-enoyl-[acp] + NADH + H+ (R04961, EC 1.3.1.9). Catalysed by enoyl-[acyl-carrier protein] reductase I: fabI.
- trans-Dec-2-enoyl-[acp] => Decanoyl-[acp]. Decanoyl-[acp] + NADP+ <=> trans-Dec-2-enoyl-[acp] + NADPH + H+ (R04962, EC 1.3.1.10). Catalysed by enoyl-[acyl-carrier protein] reductase I: fabI.
- Decanoyl-[acp] + Malonyl-[acyl-carrier protein] => 3-Oxododecanoyl-[acp]. Decanoyl-[acp] + Malonyl-[acyl-carrier protein] <=> 3-Oxododecanoyl-[acp] + CO2 + Acyl-carrier protein (R04963, EC 2.3.1.179). Catalysed by 3-oxoacyl-[acyl-carrier-protein] synthase II: fabF.
- trans-Dodec-2-enoyl-[acp] => Dodecanoyl-[acyl-carrier protein]. Dodecanoyl-[acyl-carrier protein] + NAD+ <=> trans-Dodec-2-enoyl-[acp] + NADH + H+ (R04724, EC 1.3.1.9). Catalysed by enoyl-[acyl-carrier protein] reductase I: fabI.
- trans-Dodec-2-enoyl-[acp] => Dodecanoyl-[acyl-carrier protein]. Dodecanoyl-[acyl-carrier protein] + NADP+ <=> trans-Dodec-2-enoyl-[acp] + NADPH + H+ (R04725, EC 1.3.1.10). Catalysed by enoyl-[acyl-carrier protein] reductase I: fabI.
- Dodecanoyl-[acyl-carrier protein] + Malonyl-[acyl-carrier protein] => 3-Oxotetradecanoyl-[acp]. Dodecanoyl-[acyl-carrier protein] + Malonyl-[acyl-carrier protein] <=> 3-Oxotetradecanoyl-[acp] + CO2 + Acyl-carrier protein (R04726, EC 2.3.1.179). Catalysed by 3-oxoacyl-[acyl-carrier-protein] synthase II: fabF.
- trans-Tetradec-2-enoyl-[acp] => Tetradecanoyl-[acp]. Tetradecanoyl-[acp] + NAD+ <=> trans-Tetradec-2-enoyl-[acp] + NADH + H+ (R04966, EC 1.3.1.9). Catalysed by enoyl-[acyl-carrier protein] reductase I: fabI.
- trans-Tetradec-2-enoyl-[acp] => Tetradecanoyl-[acp]. Tetradecanoyl-[acp] + NADP+ <=> trans-Tetradec-2-enoyl-[acp] + NADPH + H+ (R04967, EC 1.3.1.10). Catalysed by enoyl-[acyl-carrier protein] reductase I: fabI.
- Tetradecanoyl-[acp] + Malonyl-[acyl-carrier protein] => 3-Oxohexadecanoyl-[acp]. Tetradecanoyl-[acp] + Malonyl-[acyl-carrier protein] <=> 3-Oxohexadecanoyl-[acp] + CO2 + Acyl-carrier protein (R04968, EC 2.3.1.179). Catalysed by 3-oxoacyl-[acyl-carrier-protein] synthase II: fabF.
- trans-Hexadec-2-enoyl-[acp] => Hexadecanoyl-[acp]. Hexadecanoyl-[acp] + NAD+ <=> trans-Hexadec-2-enoyl-[acp] + NADH + H+ (R04969, EC 1.3.1.9). Catalysed by enoyl-[acyl-carrier protein] reductase I: fabI.
- trans-Hexadec-2-enoyl-[acp] => Hexadecanoyl-[acp]. Hexadecanoyl-[acp] + NADP+ <=> trans-Hexadec-2-enoyl-[acp] + NADPH + H+ (R04970, EC 1.3.1.10). Catalysed by enoyl-[acyl-carrier protein] reductase I: fabI.
- Acetyl-CoA => Malonyl-CoA. ATP + Acetyl-CoA + HCO3- <=> ADP + Orthophosphate + Malonyl-CoA (R00742, EC 6.4.1.2). Catalysed by acetyl-CoA carboxylase, biotin carboxylase subunit: accC (AAGF34_11450); acetyl-CoA carboxylase carboxyl transferase subunit beta: accD (AAGF34_16960).
- Hexadecanoyl-[acp] => 3-Oxostearoyl-[acp]. Hexadecanoyl-[acp] + Malonyl-[acyl-carrier protein] <=> 3-Oxostearoyl-[acp] + Acyl-carrier protein + CO2 (R07762, EC 2.3.1.179). Catalysed by 3-oxoacyl-[acyl-carrier-protein] synthase II: fabF.
- (2E)-Octadecenoyl-[acp] => Octadecanoyl-[acyl-carrier protein]. (2E)-Octadecenoyl-[acp] + NADH + H+ <=> Octadecanoyl-[acyl-carrier protein] + NAD+ (R07765, EC 1.3.1.9). Catalysed by enoyl-[acyl-carrier protein] reductase I: fabI.
